One subsystem of AGORA2 Escherichia coli KTE124, a genome-scale metabolic model of Escherichia coli KTE124, version 2.01: 3 reactions and 4 genes.

reaction | equation | compartment | EC | gene rule | PMID
2-Isopentenyl-diphosphate:ATP delta2-isopentenyltransferase | ATP + Dimethylallyl diphosphate + H+ ⇌ Isopentenyladenosine-5-triphosphate + Diphosphate | cytosol | - | WP_001537492.1 or WIM_RS07015 | -
O-Acetyl-L-serine acetate-lyase (adding N6-substituted adenine) | O-Acetyl-L-serine + trans-Zeatin ⇌ Acetate + H+ + Lupinate | cytosol | - | WP_001192278.1 or WP_001109213.1 | -
2-Isopentenyl-diphosphate:ADP delta2-isopentenyltransferase | ADP + Dimethylallyl diphosphate + H+ ⇌ Isopnetenyladenosine-5-diphosphate + Diphosphate | cytosol | - | WIM_RS07015 or WP_001537492.1 | -

Subsystem: Zeatin biosynthesis